Citrate cycle (TCA cycle) in Clostridioides difficile 630
Subsystem of Clostridium difficile 630 (csbl/Jenior_CdifficileGENRE_2021), a genome-scale metabolic model of Clostridioides difficile 630. It holds 6 reactions and 7 genes.
The model file names no subsystems; reactions are grouped by the subsystem or pathway that their identifiers have in BiGG, VMH, KEGG or MetaCyc, so a group may be only a fragment of its pathway.

reaction | equation | compartment | EC | gene rule | PMID
Isocitrate:NAD+ oxidoreductase (decarboxylating) | NAD + Isocitrate → NADH + CO2 + 2-Oxoglutarate | cytosol | 1.1.1.286, 1.1.1.41 | 272563_._8_._peg_._872 | -
isocitrate hydro-lyase (cis-aconitate-forming) | Isocitrate ⇌ H2O + cis-Aconitate | cytosol | 4.2.1.3 | 272563_._8_._peg_._871 | -
citrate hydro-lyase (cis-aconitate-forming) | Citrate ⇌ H2O + cis-Aconitate | cytosol | 4.2.1.3, 4.2.1.4 | 272563_._8_._peg_._871 | -
acetyl-CoA:oxaloacetate C-acetyltransferase (thioester-hydrolysing) | H2O + Acetyl-CoA + Oxaloacetate → CoA + H+ + Citrate | cytosol | 2.3.3.1, 2.3.3.16, 2.3.3.3 | 272563_._8_._peg_._1040 or 272563_._8_._peg_._2022 | -
Fumarate hydratase | H2O + Fumarate ⇌ L-Malate | cytosol | 4.2.1.2 | CD630_10030 and CD630_10040 | -
Succinyl-CoA synthase | Acetyl-CoA + Succinate ⇌ Acetate + 2 H+ + Succinyl-CoA | cytosol | 2.8.3.18 | CD630_21960 | -